Beta-alanine metabolism in Acinetobacter baumannii AB 2008 23 07 01 7
Subsystem of AGORA2 Acinetobacter baumannii AB 2008 23 07 01 7, a genome-scale metabolic model of Acinetobacter baumannii AB 2008 23 07 01 7, version 2.01. It holds 5 reactions and 11 genes.

- 4-Aminobutanal + H2O + NAD+ -> 4-Aminobutanoate + 2 H+ + NADH in the cytosol. Aminobutyraldehyde Dehydrogenase (EC 1.2.1.-, 1.2.1.19, 1.2.1.3), encoded by (Acinetobacter_baumannii_AB_2008_23_07_01_7__.RAST.CDS.1979 or Acinetobacter_baumannii_AB_2008_23_07_01_7__.RAST.CDS.1211 or Acinetobacter_baumannii_AB_2008_23_07_01_7__.RAST.CDS.1530 or Acinetobacter_baumannii_AB_2008_23_07_01_7__.RAST.CDS.684 or Acinetobacter_baumannii_AB_2008_23_07_01_7__.RAST.CDS.1845 or Acinetobacter_baumannii_AB_2008_23_07_01_7__.RAST.CDS.2497 or Acinetobacter_baumannii_AB_2008_23_07_01_7__.RAST.CDS.3496 or Acinetobacter_baumannii_AB_2008_23_07_01_7__.RAST.CDS.3273) or Acinetobacter_baumannii_AB_2008_23_07_01_7__.RAST.CDS.280.
- 4-Aminobutanal + H2O + NADP+ <-> 4-Aminobutanoate + 2 H+ + NADPH in the cytosol. 4-Aminobutyraldehyde:nad[c]+ oxidoreductase (EC 1.2.1.3), encoded by Acinetobacter_baumannii_AB_2008_23_07_01_7__.RAST.CDS.1979 or Acinetobacter_baumannii_AB_2008_23_07_01_7__.RAST.CDS.1530 or Acinetobacter_baumannii_AB_2008_23_07_01_7__.RAST.CDS.1211 or Acinetobacter_baumannii_AB_2008_23_07_01_7__.RAST.CDS.684 or Acinetobacter_baumannii_AB_2008_23_07_01_7__.RAST.CDS.3496 or Acinetobacter_baumannii_AB_2008_23_07_01_7__.RAST.CDS.2497 or Acinetobacter_baumannii_AB_2008_23_07_01_7__.RAST.CDS.1845 or Acinetobacter_baumannii_AB_2008_23_07_01_7__.RAST.CDS.3273.
- L-aspartate + H+ -> beta-alanine + CO2 in the cytosol. Aspartate 1-Decarboxylase (EC 4.1.1.11, 4.1.1.15), encoded by 1221262.3.1686.peg.
- beta-alanine + Pyruvate <-> L-alanine + 3-oxopropanoate in the cytosol. B-alanine-pyruvate aminotransferase (EC 2.6.1.18), encoded by Acinetobacter_baumannii_AB_2008_23_07_01_7__.RAST.CDS.498.
- beta-Aminopropion aldehyde + H2O + NAD+ -> beta-alanine + 2 H+ + NADH in the cytosol. Beta-Aminopropion Aldehyde:NAD+ Oxidoreductase, encoded by Acinetobacter_baumannii_AB_2008_23_07_01_7__.RAST.CDS.3273 or Acinetobacter_baumannii_AB_2008_23_07_01_7__.RAST.CDS.3496 or Acinetobacter_baumannii_AB_2008_23_07_01_7__.RAST.CDS.1845 or Acinetobacter_baumannii_AB_2008_23_07_01_7__.RAST.CDS.2497 or Acinetobacter_baumannii_AB_2008_23_07_01_7__.RAST.CDS.684 or Acinetobacter_baumannii_AB_2008_23_07_01_7__.RAST.CDS.1979 or Acinetobacter_baumannii_AB_2008_23_07_01_7__.RAST.CDS.1530 or Acinetobacter_baumannii_AB_2008_23_07_01_7__.RAST.CDS.1211.

Genes: Acinetobacter_baumannii_AB_2008_23_07_01_7__.RAST.CDS.1979, Acinetobacter_baumannii_AB_2008_23_07_01_7__.RAST.CDS.1211, Acinetobacter_baumannii_AB_2008_23_07_01_7__.RAST.CDS.1530, Acinetobacter_baumannii_AB_2008_23_07_01_7__.RAST.CDS.684, Acinetobacter_baumannii_AB_2008_23_07_01_7__.RAST.CDS.1845, Acinetobacter_baumannii_AB_2008_23_07_01_7__.RAST.CDS.2497, Acinetobacter_baumannii_AB_2008_23_07_01_7__.RAST.CDS.3496, Acinetobacter_baumannii_AB_2008_23_07_01_7__.RAST.CDS.3273, Acinetobacter_baumannii_AB_2008_23_07_01_7__.RAST.CDS.280, Acinetobacter_baumannii_AB_2008_23_07_01_7__.RAST.CDS.498, 1221262.3.1686.peg